MAGs_co_5657 (ParkinsonLab/ChickenGIT_modeling): folate transformations I
Organism: an organism or community that the file does not name
5 reactions and 3 genes.

1. 5,10-methylenetetrahydrofolate:NADP+ oxidoreductase, EC 1.5.1.5
   NADP + 5-10-Methylenetetrahydrofolate ⇌ NADPH + 5-10-Methenyltetrahydrofolate  (cytosol)
   Genes: MAGs_co_5657_fna8_39851_40672

2. 5,10-Methenyltetrahydrofolate 5-hydrolase(decyclizing), EC 3.5.4.9
   H2O + 5-10-Methenyltetrahydrofolate ⇌ H+ + 10-Formyltetrahydrofolate  (cytosol)
   Genes: MAGs_co_5657_fna8_39851_40672

3. Formate:tetrahydrofolate ligase (ADP-forming), EC 6.3.4.3
   ATP + Formate + Tetrahydrofolate → ADP + Phosphate + 10-Formyltetrahydrofolate  (cytosol)
   Genes: MAGs_co_5657_fna3_148352_150031

4. 5,10-Methylenetetrahydrofolate:glycine hydroxymethyltransferase, EC 2.1.2.1
   H2O + Glycine + 5-10-Methylenetetrahydrofolate ⇌ L-Serine + Tetrahydrofolate  (cytosol)
   Genes: MAGs_co_5657_fna2_173898_172645

5. 5,10-methylenetetrahydromethanopterin:glycine hydroxymethyltransferase, EC 2.1.2.1
   L-Serine + H4MPT → H2O + Glycine + 5,10-Methylenetetrahydromethanopterin  (cytosol)
   Genes: MAGs_co_5657_fna2_173898_172645 Closed in the default model.

Genes: MAGs_co_5657_fna3_148352_150031, MAGs_co_5657_fna2_173898_172645, MAGs_co_5657_fna8_39851_40672